Cardiolipin Biosynthesis CL(i-12:0/a-21:0/i-19:0/i-12:0) (SMP0050653, PW051561)

Organism: Homo sapiens
Category: Disease

Summary:
Cardiolipin (CL) is an important component of the inner mitochondrial membrane where it constitutes about 20% of the total lipid composition. It is essential for the optimal function of numerous enzymes that are involved in mitochondrial energy metabolism. (Wikipedia) Cardiolipin biosynthesis occurs mainly in the mitochondria, but there also exists an alternative synthesis route for CDP-diacylglycerol that takes place in the endoplasmic reticulum. This second route may supplement this pathway. All membrane-localized enzymes are coloured dark green in the image. First, dihydroxyacetone phosphate (or glycerone phosphate) from glycolysis is used by the cytosolic enzyme glycerol-3-phosphate dehydrogenase [NAD(+)] to synthesize sn-glycerol 3-phosphate. Second, the mitochondrial outer membrane enzyme glycerol-3-phosphate acyltransferase esterifies an acyl-group to the sn-1 position of sn-glycerol 3-phosphate to form 1-acyl-sn-glycerol 3-phosphate (lysophosphatidic acid or LPA). Third, the enzyme 1-acyl-sn-glycerol-3-phosphate acyltransferase converts LPA into phosphatidic acid (PA or 1,2-diacyl-sn-glycerol 3-phosphate) by esterifying an acyl-group to the sn-2 position of the glycerol backbone. PA is then transferred to the inner mitochondrial membrane to continue cardiolipin synthesis. Fourth, magnesium-dependent phosphatidate cytidylyltransferase catalyzes the conversion of PA into CDP-diacylglycerol. Fifth, CDP-diacylglycerol--glycerol-3-phosphate 3-phosphatidyltransferase synthesizes phosphatidylglycerophosphate (PGP). Sixth, phosphatidylglycerophosphatase and protein-tyrosine phosphatase dephosphorylates PGP to form phosphatidylglycerol (PG). Last, cardiolipin synthase catalyzes the synthesis of cardiolipin by transferring a phosphatidyl group from a second CDP-diacylglycerol to PG. It requires a divalent metal cation cofactor. Newly synthesized cardiolipins undergo remodeling, a process carried out by the enzyme tafazzin. A mutated tafazzin gene disrupts this post-synthetic remodeling and causes Barth syndrome (BTHS), an X-linked human disease (PMID: 16973164). BTHS patients seem to lack acyl specificity and consequently, many potential cardiolipin species can exist (PMID: 16226238).

Reactions and transport:
1. NADH + Dihydroxyacetone phosphate + Hydrogen Ion => NAD + Glycerol 3-phosphate; catalyst: Glycerol-3-phosphate dehydrogenase [NAD(+)], cytoplasmic (GPD1)
2. Isododecanoyl-CoA + Glycerol 3-phosphate => Coenzyme A + LPA(i-12:0/0:0); catalyst: Glycerol-3-phosphate acyltransferase 1, mitochondrial (GPAM)
3. LPA(i-12:0/0:0) + Anteisoheneicosanoyl-CoA => Coenzyme A + PA(i-12:0/a-21:0); catalyst: 1-acyl-sn-glycerol-3-phosphate acyltransferase epsilon (AGPAT5)
4. Cytidine triphosphate + PA(i-12:0/a-21:0) => CDP-DG(i-12:0/a-21:0) + Pyrophosphate; catalyst: Phosphatidate cytidylyltransferase 2 (CDS2); EC 2.7.7.41
5. CDP-DG(i-12:0/a-21:0) + Glycerol 3-phosphate => Cytidine monophosphate + PGP(i-12:0/a-21:0); catalyst: CDP-diacylglycerol--glycerol-3-phosphate 3-phosphatidyltransferase, mitochondrial (PGS1); EC 2.7.8.5
6. Water + PGP(i-12:0/a-21:0) => Phosphate + PG(i-12:0/a-21:0); catalyst: Phosphatidylglycerophosphatase and protein-tyrosine phosphatase 1 (PTPMT1)
7. CDP-DG(i-19:0/i-12:0) + PG(i-12:0/a-21:0) => Cytidine monophosphate + CL(i-12:0/a-21:0/i-19:0/i-12:0); catalyst: Cardiolipin synthase (CRLS1)

Linked pathways:
Glycolysis via Dihydroxyacetone phosphate

Proteins:
Phosphatidate cytidylyltransferase 2 (CDS2, O95674); Cardiolipin synthase (CRLS1, Q9UJA2); CDP-diacylglycerol--glycerol-3-phosphate 3-phosphatidyltransferase, mitochondrial (PGS1, Q32NB8); Glycerol-3-phosphate acyltransferase 1, mitochondrial (GPAM, Q9HCL2); Glycerol-3-phosphate dehydrogenase [NAD(+)], cytoplasmic (GPD1, P21695); Phosphatidylglycerophosphatase and protein-tyrosine phosphatase 1 (PTPMT1, Q8WUK0); 1-acyl-sn-glycerol-3-phosphate acyltransferase epsilon (AGPAT5, Q9NUQ2)

Metabolites:
Anteisoheneicosanoyl-CoA; CDP-DG(i-12:0/a-21:0); CDP-DG(i-19:0/i-12:0); CL(i-12:0/a-21:0/i-19:0/i-12:0); Coenzyme A; Cytidine monophosphate; Cytidine triphosphate; Dihydroxyacetone phosphate; Glycerol 3-phosphate; Hydrogen Ion; Isododecanoyl-CoA; LPA(i-12:0/0:0); NAD; NADH; PA(i-12:0/a-21:0); PG(i-12:0/a-21:0); PGP(i-12:0/a-21:0); Phosphate; Pyrophosphate; Water

References:
PMID 16678169, PMID 21173190, PMID 22409430, PMID 18238778, PMID 16460752, PMID 24549054, PMID 7772607, PMID 14702039, PMID 17974005